# Cardiolipin Biosynthesis CL(i-14:0/i-16:0/a-13:0/i-12:0)[rac] (SMP0570045)

Organism: Bos taurus
Category: Metabolite Pathway / Metabolic
Propagated by homology from SMP0447209

## Description
Cardiolipin (CL) is an important component of the inner mitochondrial membrane where it constitutes about 20% of the total lipid composition. It is essential for the optimal function of numerous enzymes that are involved in mitochondrial energy metabolism (Wikipedia). Cardiolipin biosynthesis occurs mainly in the mitochondria, but there also exists an alternative synthesis route for CDP-diacylglycerol that takes place in the endoplasmic reticulum. This second route may supplement this pathway. All membrane-localized enzymes are coloured dark green in the image. First, dihydroxyacetone phosphate (or glycerone phosphate) from glycolysis is used by the cytosolic enzyme glycerol-3-phosphate dehydrogenase [NAD(+)] to synthesize sn-glycerol 3-phosphate. Second, the mitochondrial outer membrane enzyme glycerol-3-phosphate acyltransferase esterifies an acyl-group to the sn-1 position of sn-glycerol 3-phosphate to form 1-acyl-sn-glycerol 3-phosphate (lysophosphatidic acid or LPA). Third, the enzyme 1-acyl-sn-glycerol-3-phosphate acyltransferase converts LPA into phosphatidic acid (PA or 1,2-diacyl-sn-glycerol 3-phosphate) by esterifying an acyl-group to the sn-2 position of the glycerol backbone. PA is then transferred to the inner mitochondrial membrane to continue cardiolipin synthesis. Fourth, magnesium-dependent phosphatidate cytidylyltransferase catalyzes the conversion of PA into CDP-diacylglycerol. Fifth, CDP-diacylglycerol--glycerol-3-phosphate 3-phosphatidyltransferase synthesizes phosphatidylglycerophosphate (PGP). Sixth, phosphatidylglycerophosphatase and protein-tyrosine phosphatase dephosphorylates PGP to form phosphatidylglycerol (PG). Last, cardiolipin synthase catalyzes the synthesis of cardiolipin by transferring a phosphatidyl group from a second CDP-diacylglycerol to PG. It requires a divalent metal cation cofactor.

## Reactions among these elements
1. Dihydroxyacetone phosphate + NADH => Glycerol 3-phosphate + NAD; enzyme: Glycerol-3-phosphate dehydrogenase [NAD(+)], cytoplasmic (GPD1)
2. Isotetradecanoyl-CoA + Glycerol 3-phosphate => Coenzyme A + LysoPA(i-14:0/0:0); enzyme: Glycerol-3-phosphate acyltransferase
3. LysoPA(i-14:0/0:0) + Isohexadecanoyl-CoA => PA(i-14:0/i-16:0) + Coenzyme A; enzyme: 1-Acyl-sn-glycerol-3-phosphate acyltransferase epsilon
4. Cytidine triphosphate + PA(i-14:0/i-16:0) => Pyrophosphate + CDP-DG(i-14:0/i-16:0); enzyme: Phosphatidate cytidylyltransferase 2
5. CDP-DG(i-14:0/i-16:0) + Glycerol 3-phosphate => PGP(i-14:0/i-16:0) + Cytidine monophosphate; enzyme: CDP-diacylglycerol--glycerol-3-phosphate 3-phosphatidyltransferase, mitochondrial

## Proteins
Glycerol-3-phosphate dehydrogenase [NAD(+)], cytoplasmic (GPD1, Q5EA88); Glycerol-3-phosphate dehydrogenase [NAD(+)], cytoplasmic (GPD1, Q2HJE6); Phosphatidate cytidylyltransferase 2 (CDS2, A0JNC1); CDP-diacylglycerol--glycerol-3-phosphate 3-phosphatidyltransferase, mitochondrial (PGS1, Q2KJ28); Glycerol-3-phosphate acyltransferase; 1-Acyl-sn-glycerol-3-phosphate acyltransferase epsilon; Phosphatidylglycerophosphatase and protein-tyrosine phosphatase 1; Cardiolipin synthase

## Genes in the diagram
GPAM, AGPAT4, PTPMT1, CRLS1

## Metabolites
CDP-DG(a-13:0/i-12:0); CDP-DG(i-14:0/i-16:0); Coenzyme A; Cytidine monophosphate; Cytidine triphosphate; Dihydroxyacetone phosphate; Glycerol 3-phosphate; Hydrogen Ion; Isohexadecanoyl-CoA; Isotetradecanoyl-CoA; LysoPA(i-14:0/0:0); NAD; NADH; PA(i-14:0/i-16:0); PG(16:0/16:0); PGP(i-14:0/i-16:0); Phosphate; Pyrophosphate; Water

## References
PMID 16305752, PMID 16276094, PMID 19393038